v4.1.2 (Halion1/dFBA-Y.lipo): Pantothenate and CoA biosynthesis
Organism: Yarrowia lipolytica
25 reactions and 17 genes.

1. 2-aceto-2-hydroxybutanoate synthase, EC 2.2.1.6
   2-oxobutanoate + H+ + pyruvate => (S)-2-acetyl-2-hydroxybutanoate + CO2  (mitochondrion)
   Genes: YALI0C00253g or (YALI0C09636g and YALI0C00253g)
   Evidence: PMID 8972574
   Note: Reaction included due to orthology and bidirectional BLAST with S. cerevisiae gene, added by getModelFromHomology, manual curated grRules

2. ketol-acid reductoisomerase (2-aceto-2-hydroxybutanoate), EC 1.1.1.86
   (S)-2-acetyl-2-hydroxybutanoate + H+ + NADPH => (2R,3R)-2,3-dihydroxy-3-methylpentanoate + NADP(+)  (mitochondrion)
   Genes: YALI0D03135g
   Evidence: PMID 3027658
   Note: Reaction included due to orthology and bidirectional BLAST with S. cerevisiae gene, added by getModelFromHomology

3. dihydroxy-acid dehydratase (2,3-dihydroxy-3-methylpentanoate), EC 4.2.1.9
   (2R,3R)-2,3-dihydroxy-3-methylpentanoate => (S)-3-methyl-2-oxopentanoate + H2O  (mitochondrion)
   Genes: YALI0C23408g
   Evidence: PMID 14576278
   Note: Reaction included due to orthology and bidirectional BLAST with S. cerevisiae gene, added by getModelFromHomology

4. isoleucine transaminase, EC 2.6.1.42
   2-oxoglutarate + L-isoleucine <=> (S)-3-methyl-2-oxopentanoate + L-glutamate  (mitochondrion)
   Genes: YALI0D01265g
   Evidence: PMID 8798704
   Note: Reaction included due to orthology and bidirectional BLAST with S. cerevisiae gene, added by getModelFromHomology

5. leucine transaminase, EC 2.6.1.42
   2-oxoglutarate + L-leucine <=> 4-methyl-2-oxopentanoate + L-glutamate  (mitochondrion)
   Genes: YALI0D01265g
   Evidence: PMID 8798704
   Note: Reaction included due to orthology and bidirectional BLAST with S. cerevisiae gene, added by getModelFromHomology

6. valine transaminase, mitochondiral, EC 2.6.1.42
   2-oxoglutarate + L-valine <=> 3-methyl-2-oxobutanoate + L-glutamate  (mitochondrion)
   Genes: YALI0D01265g
   Evidence: PMID 9748245
   Note: Reaction included due to orthology and bidirectional BLAST with S. cerevisiae gene, added by getModelFromHomology

7. 3-methyl-2-oxobutanoate hydroxymethyltransferase, EC 2.1.2.11
   3-methyl-2-oxobutanoate + 5,10-methylenetetrahydrofolate + H2O => 2-dehydropantoate + THF  (mitochondrion)
   Genes: YALI0B18898g
   Note: Reaction included due to orthology and bidirectional BLAST with S. cerevisiae gene, added by getModelFromHomology

8. 2-dehydropantoate 2-reductase, EC 1.1.1.169
   H+ + NADPH + 2-dehydropantoate => (R)-pantoate + NADP(+)  (cytoplasm)
   Genes: YALI0F20900g
   Note: Reaction curated in iYali4.0

9. pantothenate synthase, EC 6.3.2.1
   (R)-pantoate + ATP + beta-alanine => (R)-pantothenate + AMP + diphosphate + H+  (cytoplasm)
   Genes: YALI0B06006g
   Note: Reaction included due to orthology and bidirectional BLAST with S. cerevisiae gene, added by getModelFromHomology

10. pantothenate kinase, EC 2.7.1.33
   (R)-pantothenate + ATP => (R)-4'-phosphopantothenic acid + ADP + H+  (cytoplasm)
   Genes: YALI0D25476g
   Note: Reaction included due to orthology and bidirectional BLAST with S. cerevisiae gene, added by getModelFromHomology

11. phosphopantothenate-cysteine ligase, EC 6.3.2.5
   (R)-4'-phosphopantothenic acid + CTP + L-cysteine => CMP + diphosphate + H+ + N-[(R)-4-phosphonopantothenoyl]-L-cysteine  (cytoplasm)
   Genes: YALI0C06996g
   Note: Reaction included due to bidirectional BLAST with S. cerevisiae gene, added by getModelFromHomology

12. phosphopantothenoylcysteine decarboxylase, EC 4.1.1.36
   H+ + N-[(R)-4-phosphonopantothenoyl]-L-cysteine => CO2 + pantetheine 4'-phosphate  (cytoplasm)
   Genes: (YALI0E06413g and YALI0C06281g) or YALI0E06413g
   Note: Reaction included due to orthology and bidirectional BLAST with S. cerevisiae gene, added by getModelFromHomology, manual curated grRules

13. pantetheine-phosphate adenylyltransferase, EC 2.7.7.3
   ATP + H+ + pantetheine 4'-phosphate => 3'-dephospho-CoA + diphosphate  (cytoplasm)
   Genes: YALI0D19426g
   Evidence: PMID 19266201
   Note: Reaction included due to orthology with S. cerevisiae gene, added by getModelFromHomology

14. 2-oxo-4-methyl-3-carboxypentanoate decarboxylation, EC 2.6.1.42
   (2S)-2-isopropyl-3-oxosuccinate + H+ => 4-methyl-2-oxopentanoate + CO2  (cytoplasm)
   Genes: YALI0F19910g
   Note: Reaction included due to orthology and bidirectional BLAST with S. cerevisiae gene, added by getModelFromHomology

15. leucine transaminase, EC 2.6.1.42
   2-oxoglutarate + L-leucine <=> 4-methyl-2-oxopentanoate + L-glutamate  (cytoplasm)
   Genes: YALI0F19910g
   Evidence: PMID 9748245
   Note: Reaction included due to orthology and bidirectional BLAST with S. cerevisiae gene, added by getModelFromHomology

16. isoleucine transaminase, EC 2.6.1.42
   2-oxoglutarate + L-isoleucine <=> (S)-3-methyl-2-oxopentanoate + L-glutamate  (cytoplasm)
   Genes: YALI0F19910g
   Evidence: PMID 8798704
   Note: Reaction included due to orthology and bidirectional BLAST with S. cerevisiae gene, added by getModelFromHomology

17. valine transaminase, EC 2.6.1.42
   2-oxoglutarate + L-valine <=> 3-methyl-2-oxobutanoate + L-glutamate  (cytoplasm)
   Genes: YALI0F19910g
   Evidence: PMID 9748245
   Note: Reaction included due to orthology and bidirectional BLAST with S. cerevisiae gene, added by getModelFromHomology

18. 2-oxo-4-methyl-3-carboxypentanoate decarboxylation, EC 2.6.1.42
   (2S)-2-isopropyl-3-oxosuccinate + H+ => 4-methyl-2-oxopentanoate + CO2  (mitochondrion)
   Genes: YALI0D01265g
   Note: Reaction included due to orthology and bidirectional BLAST with S. cerevisiae gene, added by getModelFromHomology

19. acetolactate synthase, EC 2.2.1.6
   H+ + 2 pyruvate => 2-acetyllactic acid + CO2  (mitochondrion)
   Genes: YALI0C00253g or (YALI0C09636g and YALI0C00253g)
   Evidence: PMID 8972574
   Note: Reaction included due to orthology and bidirectional BLAST with S. cerevisiae gene, added by getModelFromHomology, manual curated grRules

20. acetohydroxy acid isomeroreductase, EC 1.1.1.86
   2-acetyllactic acid + H+ + NADPH => (R)-2,3-dihydroxy-3-methylbutanoate + NADP(+)  (mitochondrion)
   Genes: YALI0D03135g
   Evidence: PMID 8972574
   Note: Reaction included due to orthology and bidirectional BLAST with S. cerevisiae gene, added by getModelFromHomology

21. dihydroxy-acid dehydratase (2,3-dihydroxy-3-methylbutanoate), EC 4.2.1.9
   (R)-2,3-dihydroxy-3-methylbutanoate => 3-methyl-2-oxobutanoate + H2O  (mitochondrion)
   Genes: YALI0C23408g
   Evidence: PMID 14576278
   Note: Reaction included due to orthology and bidirectional BLAST with S. cerevisiae gene, added by getModelFromHomology

22. dephospho-CoA kinase, EC 2.7.1.24
   3'-dephospho-CoA + ATP => ADP + CoA + H+  (mitochondrion)
   Genes: YALI0F09625g
   Note: Reaction included due to orthology and bidirectional BLAST with S. cerevisiae gene, added by getModelFromHomology

23. L-aminoadipate-semialdehyde dehydrogenase (NADPH), EC 1.2.1.31, 1.2.1.95, 2.7.8.7
   ATP + H+ + L-2-aminoadipate + NADPH => AMP + diphosphate + L-allysine + NADP(+)  (cytoplasm)
   Genes: YALI0E06457g and YALI0E09306g
   Evidence: PMID 3928261
   Note: Reaction included due to orthology with S. cerevisiae gene, added by getModelFromHomology

24. ATP:pantothenate 4'-phosphotransferase, EC 2.7.1.33
   ATP + pantetheine => ADP + H+ + pantetheine 4'-phosphate  (cytoplasm)
   Genes: YALI0D25476g
   Note: Reaction curated by previous model reconstruction (iNL895, iYL619_PCP, etc.)

25. ATP:pantothenate 4'-phosphotransferase, EC 2.7.1.33
   ATP + N-pantothenoylcysteine => ADP + H+ + N-[(R)-4-phosphonopantothenoyl]-L-cysteine  (cytoplasm)
   Genes: YALI0D25476g
   Note: Reaction curated by previous model reconstruction (iNL895, iYL619_PCP, etc.)

Genes: YALI0C00253g, YALI0C09636g, YALI0F20900g, YALI0F19910g, YALI0D01265g, YALI0B18898g, YALI0D03135g, YALI0F09625g, YALI0C23408g, YALI0E06457g, YALI0E09306g, YALI0D19426g, YALI0D25476g, YALI0B06006g, YALI0C06996g, YALI0E06413g, YALI0C06281g